A KEGG organism pathway
Organism: Streptococcus equi subsp. zooepidemicus CY (Prokaryotes > Bacteria > Bacilli > Streptococcus)
Genes are placed on KEGG's reference pathway by orthology. The organism may not use every step.

Reaction sequence 1:
Step 1: L-Serine <=> O-Acetyl-L-serine. L-Serine + Acetyl-CoA <=> O-Acetyl-L-serine + CoA (R00586, EC 2.3.1.30). Catalysed by serine O-acetyltransferase: Q426_10380.
Step 2: O-Acetyl-L-serine + Hydrogen sulfide => L-Cysteine. O-Acetyl-L-serine + Hydrogen sulfide <=> L-Cysteine + Acetate (R00897, EC 2.5.1.47). Catalysed by cysteine synthase: Q426_01100.

Reaction sequence 2 (genes listed for only part of it):
Step 1: L-Methionine => S-Adenosyl-L-methionine. Orthophosphate + Diphosphate + S-Adenosyl-L-methionine <=> ATP + L-Methionine + H2O (R00177, EC 2.5.1.6). Catalysed by S-adenosylmethionine synthetase: Q426_05910.
Step 2: S-Adenosyl-L-methionine => S-Adenosyl-L-homocysteine. Reaction R10404. No gene is listed for this step.
Step 3: S-Adenosyl-L-homocysteine => S-Ribosyl-L-homocysteine. S-Adenosyl-L-homocysteine + H2O <=> S-Ribosyl-L-homocysteine + Adenine (R00194, EC 3.2.2.9). Catalysed by adenosylhomocysteine nucleosidase: Q426_01465.
Step 4: S-Ribosyl-L-homocysteine => L-Homocysteine. S-Ribosyl-L-homocysteine <=> (S)-4,5-Dihydroxypentane-2,3-dione + L-Homocysteine (R01291, EC 4.4.1.21). Catalysed by S-ribosylhomocysteine lyase: Q426_01025.
Step 5: L-Homocysteine => L-Cystathionine. Reaction R10305. No gene is listed for this step.
Step 6: L-Cystathionine <=> L-Cysteine. Reaction R01001. No gene is listed for this step.

Further reactions:
- 5'-Methylthioadenosine => 5-Methylthio-D-ribose. 5'-Methylthioadenosine + H2O <=> Adenine + 5-Methylthio-D-ribose (R01401, EC 3.2.2.9). Catalysed by adenosylhomocysteine nucleosidase: Q426_01465.
- L-Aspartate => 4-Phospho-L-aspartate. ATP + L-Aspartate <=> ADP + 4-Phospho-L-aspartate (R00480, EC 2.7.2.4). Catalysed by aspartate kinase: Q426_00005.
- 4-Phospho-L-aspartate => L-Aspartate 4-semialdehyde. L-Aspartate 4-semialdehyde + Orthophosphate + NADP+ <=> 4-Phospho-L-aspartate + NADPH + H+ (R02291, EC 1.2.1.11). Catalysed by aspartate-semialdehyde dehydrogenase: Q426_04425.
- L-Aspartate 4-semialdehyde <=> L-Homoserine. L-Homoserine + NAD+ <=> L-Aspartate 4-semialdehyde + NADH + H+ (R01773, EC 1.1.1.3). Catalysed by homoserine dehydrogenase: Q426_03765.
- L-Aspartate 4-semialdehyde <=> L-Homoserine. L-Homoserine + NADP+ <=> L-Aspartate 4-semialdehyde + NADPH + H+ (R01775, EC 1.1.1.3). Catalysed by homoserine dehydrogenase: Q426_03765.
- 2-Oxobutanoate <=> (S)-2-Aminobutanoate. (S)-2-Aminobutanoate + 2-Oxoglutarate <=> 2-Oxobutanoate + L-Glutamate (R10991, EC 2.6.1.42). Catalysed by branched-chain amino acid aminotransferase: Q426_03340.
- Mercaptopyruvate => 3-Mercaptolactate. 3-Mercaptolactate + NAD+ <=> Mercaptopyruvate + NADH + H+ (R03104, EC 1.1.1.27). Catalysed by L-lactate dehydrogenase: Q426_03985.
- L-Serine => Dehydroalanine. L-Serine <=> Dehydroalanine + H2O (R00590, EC 4.3.1.17). Catalysed by L-serine dehydratase: Q426_09575, Q426_09580.
- O-Phospho-L-serine => L-Cysteine. O-Phospho-L-serine + Hydrogen sulfide <=> L-Cysteine + Orthophosphate (R07274, EC 2.5.1.47). Catalysed by cysteine synthase: Q426_01100.
- L-Methionine S-oxide => L-Methionine. L-Methionine + Thioredoxin disulfide + H2O <=> L-Methionine S-oxide + Thioredoxin (R02025, EC 1.8.4.14). Catalysed by L-methionine (R)-S-oxide reductase: Q426_05945.

The pathway described above: Cysteine and methionine metabolism - Streptococcus equi subsp. zooepidemicus CY
KEGG pathway sequ00270
Class: Metabolism > Amino acid metabolism

Cysteine and methionine are sulfur-containing amino acids. Cysteine is synthesized from serine through different pathways in different organism groups. In bacteria and plants, cysteine is converted from serine (via acetylserine) by transfer of hydrogen sulfide. In animals, methionine-derived homocysteine is used as sulfur source and its condensation product with serine (cystathionine) is converted to cysteine. Cysteine is metabolized to pyruvate in multiple routes. Methionine is an essential amino acid, which animals cannot synthesize. In bacteria and plants, methionine is synthesized from aspartate. S-Adenosylmethionine (SAM), synthesized from methionine and ATP, is a methyl group donor in many important transfer reactions including DNA methylation for regulation of gene expression. SAM may also be used to regenerate methionine in the methionine salvage pathway.

Modules complete in this genome:
- Cysteine biosynthesis, serine => cysteine (M00021)
